One subsystem of Path2Models BMID000000142540, a genome-scale metabolic model of Mycobacterium tuberculosis str. Beijing/NITR203: 1 reaction and 3 genes.
The model assigns no subsystems; reactions are grouped by the KEGG pathway of their KEGG reaction, so a group may be only a fragment of its pathway. Arrows are two-way because the pipeline did not curate directions.

- 2 H(+) + urea + H2O <-> CO(2) + 2 NH4(+) in the intracellular. Urea amidohydrolase (EC 3.5.1.5), encoded by J112_09855 or J112_09860 or J112_09865.

Subsystem: Atrazine degradation